BL7 (wtscott31/megasphaera-mjr8396c-gem), a genome-scale metabolic model of an organism or community that the file does not name: subsystems with one or two reactions (part 2 of 3)

1. L-histidine:2-oxoglutarate aminotransferase, EC 2.6.1.38
   2-Oxoglutarate + L-Histidine ⇌ L-Glutamate + Imidazole pyruvate  (cytosol)
   Genes: APHX01000062_1_9
Subsystem: imidazole-lactate degradation

1. Butanoyl-CoA:acetate CoA-transferase, EC 2.8.3.1, 2.8.3.8
   Acetate + Butyryl-CoA ⇌ Acetyl-CoA + Butyrate  (cytosol)
   Genes: (APHX01000004_1_60 or APHX01000022_1_62 or APHX01000039_1_10 or APHX01000053_1_12 or APHX01000126_1_5) and APHX01000039_1_11
Subsystem: AC-BUT-COATRANS

1. 5,10-methylenetetrahydrofolate:NADP+ oxidoreductase, EC 1.5.1.5
   NADP + 5-10-Methylenetetrahydrofolate ⇌ NADPH + 5-10-Methenyltetrahydrofolate  (cytosol)
   Genes: APHX01000022_1_6
2. 5,10-Methenyltetrahydrofolate 5-hydrolase(decyclizing), EC 3.5.4.9
   H2O + 5-10-Methenyltetrahydrofolate ⇌ H+ + 10-Formyltetrahydrofolate  (cytosol)
   Genes: APHX01000022_1_6
Subsystem: formaldehyde oxidation VII (THF pathway)

1. Nicotinamide amidohydrolase, EC 3.5.1.19
   H2O + Nicotinamide → NH3 + Niacin  (cytosol)
   Genes: APHX01000018_1_54
Subsystem: aldoxime degradation

1. 4-Hydroxybenzaldehyde:NADP+ oxidoreductase, EC 1.2.1.96
   H2O + NADP + p-Hydroxybenzaldehyde ⇌ 2 H+ + NADPH + 4-Hydroxybenzoate  (cytosol)
   Genes: APHX01000023_1_130 or APHX01000023_1_75
Subsystem: 4-methylphenol degradation to protocatechuate

1. glycolaldehyde:NAD+ oxidoreductase, EC 1.2.1.21
   H2O + NAD + Glycolaldehyde ⇌ 2 H+ + NADH + Glycolate  (cytosol)
   Genes: APHX01000023_1_130 or APHX01000023_1_75
2. (S)-lactaldehyde:NAD+ oxidoreductase, EC 1.2.1.21
   H2O + NAD + L-Lactaldehyde → 2 H+ + L-Lactate + NADH  (cytosol)
   Genes: APHX01000023_1_130 or APHX01000023_1_75
Subsystem: ethylene glycol degradation

1. (S)-3-hydroxy-3-methylglutaryl-CoA acetoacetate-lyase (acetyl-CoA-forming), EC 4.1.3.4
   HMG-CoA → Acetyl-CoA + Acetoacetate  (cytosol)
2. 3-hydroxy-3-(4-methylpent-3-en-1-yl)glutaryl-CoA acetate-lyase (7-methyl-3-oxooct-6-enoyl-CoA-forming), EC 4.1.3.4
   3-Hydroxy-3-(4-methylpent-3-en-1-yl)glutaryl-CoA ⇌ Acetate + 7-Methyl-3-oxo-6-octenoyl-CoA  (cytosol)
Subsystem: mevalonate degradation

1. UDPglucuronate 4-epimerase, EC 5.1.3.6
   UDPglucuronate ⇌ UDPgalacturonate  (cytosol)
   Genes: APHX01000045_1_8
Subsystem: UDP-alpha-D-galacturonate biosynthesis I (from UDP-D-glucuronate)

1. UDP-L-arabinose 4-epimerase, EC 5.1.3.5
   UDP-L-arabinose ⇌ UDP-xylose  (cytosol)
   Genes: APHX01000088_1_21
Subsystem: UDP-beta-L-arabinose biosynthesis I (from UDP-alpha-D-xylose)

1. 6-Phospho-D-gluconate:NADP+ 2-oxidoreductase (decarboxylating), EC 1.1.1.44
   NADP + 6-Phospho-D-gluconate → CO2 + NADPH + D-Ribulose5-phosphate  (cytosol)
   Genes: APHX01000021_1_16
2. rxn11040, EC 1.1.1.44
   NAD + 6-Phospho-D-gluconate → CO2 + NADH + D-Ribulose5-phosphate  (cytosol)
   Genes: APHX01000021_1_16
Subsystem: pentose phosphate pathway (oxidative branch) I

1. D-arabinose-5-phosphate aldose-ketose-isomerase, EC 5.3.1.13
   D-Arabinose5-phosphate ⇌ D-Ribulose5-phosphate  (cytosol)
   Genes: APHX01000032_1_31
2. phosphoenolpyruvate:D-arabinose-5-phosphate C-(1-carboxyvinyl)transferase (phosphate-hydrolysing, 2-carboxy-2-oxoethyl-forming), EC 2.5.1.55
   H2O + Phosphoenolpyruvate + D-Arabinose5-phosphate → Phosphate + 3-Deoxy-D-manno-octulosonate8-phosphate  (cytosol)
   Genes: APHX01000032_1_32
Subsystem: CMP-3-deoxy-D-manno-octulosonate biosynthesis

1. D-arabinose-5-phosphate aldose-ketose-isomerase, EC 5.3.1.13
   D-Arabinose5-phosphate ⇌ D-Ribulose5-phosphate  (cytosol)
   Genes: APHX01000032_1_31
2. phosphoenolpyruvate:D-arabinose-5-phosphate C-(1-carboxyvinyl)transferase (phosphate-hydrolysing, 2-carboxy-2-oxoethyl-forming), EC 2.5.1.55
   H2O + Phosphoenolpyruvate + D-Arabinose5-phosphate → Phosphate + 3-Deoxy-D-manno-octulosonate8-phosphate  (cytosol)
   Genes: APHX01000032_1_32
Subsystem: CMP-8-amino-3,8-dideoxy-D-manno-octulosonate biosynthesis

1. UDP galactose:undecaprenyl-phosphate galactose phosphotransferase, EC 2.7.8.6
   UDP-galactose + Undecaprenylphosphate ⇌ UMP + alpha-D-Galactosyl-diphosphoundecaprenol  (cytosol)
   Genes: APHX01000055_1_9
Subsystem: succinoglycan biosynthesis

1. UDP galactose:undecaprenyl-phosphate galactose phosphotransferase, EC 2.7.8.6
   UDP-galactose + Undecaprenylphosphate ⇌ UMP + alpha-D-Galactosyl-diphosphoundecaprenol  (cytosol)
   Genes: APHX01000055_1_9
Subsystem: Salmonella enterica serotype O:4 O antigen biosynthesis (group B1)

1. UDP galactose:undecaprenyl-phosphate galactose phosphotransferase, EC 2.7.8.6
   UDP-galactose + Undecaprenylphosphate ⇌ UMP + alpha-D-Galactosyl-diphosphoundecaprenol  (cytosol)
   Genes: APHX01000055_1_9
Subsystem: Salmonella enterica serotype O:8 O antigen biosynthesis

1. UDP galactose:undecaprenyl-phosphate galactose phosphotransferase, EC 2.7.8.6
   UDP-galactose + Undecaprenylphosphate ⇌ UMP + alpha-D-Galactosyl-diphosphoundecaprenol  (cytosol)
   Genes: APHX01000055_1_9
Subsystem: Salmonella enterica serotype O:9 O antigen biosynthesis

1. UDP galactose:undecaprenyl-phosphate galactose phosphotransferase, EC 2.7.8.6
   UDP-galactose + Undecaprenylphosphate ⇌ UMP + alpha-D-Galactosyl-diphosphoundecaprenol  (cytosol)
   Genes: APHX01000055_1_9
Subsystem: Salmonella enterica serotype O:3,10 O antigen biosynthesis

1. UDP galactose:undecaprenyl-phosphate galactose phosphotransferase, EC 2.7.8.6
   UDP-galactose + Undecaprenylphosphate ⇌ UMP + alpha-D-Galactosyl-diphosphoundecaprenol  (cytosol)
   Genes: APHX01000055_1_9
Subsystem: Salmonella enterica serotype O:9,46 O antigen biosynthesis

1. UDP galactose:undecaprenyl-phosphate galactose phosphotransferase, EC 2.7.8.6
   UDP-galactose + Undecaprenylphosphate ⇌ UMP + alpha-D-Galactosyl-diphosphoundecaprenol  (cytosol)
   Genes: APHX01000055_1_9
Subsystem: Salmonella enterica serotype O:2 O antigen biosynthesis

1. UDP galactose:undecaprenyl-phosphate galactose phosphotransferase, EC 2.7.8.6
   UDP-galactose + Undecaprenylphosphate ⇌ UMP + alpha-D-Galactosyl-diphosphoundecaprenol  (cytosol)
   Genes: APHX01000055_1_9
Subsystem: Salmonella enterica serotype O:9,46,27 O antigen biosynthesis

1. UDP galactose:undecaprenyl-phosphate galactose phosphotransferase, EC 2.7.8.6
   UDP-galactose + Undecaprenylphosphate ⇌ UMP + alpha-D-Galactosyl-diphosphoundecaprenol  (cytosol)
   Genes: APHX01000055_1_9
Subsystem: Porphyromonas gingivalis O-LPS antigen biosynthesis

1. ATP:2-dehydro-3-deoxy-D-gluconate 6-phosphotransferase, EC 2.7.1.178, 2.7.1.45
   ATP + 2-keto-3-deoxygluconate → H+ + ADP + 2-Keto-3-deoxy-6-phosphogluconate  (cytosol)
   Genes: APHX01000078_1_9 or APHX01000140_1_2 or APHX01000147_1_1
2. ATP:2-dehydro-3-deoxy-D-gluconate 6-phosphotransferase, EC 2.7.1.178, 2.7.1.45
   ATP + 2-keto-3-deoxygluconate → H+ + ADP + 2-Dehydro-3-deoxy-D-galactonate 6-phosphate  (cytosol)
   Genes: APHX01000078_1_9 or APHX01000140_1_2 or APHX01000147_1_1
Subsystem: alginate degradation

1. 2-Dehydro-3-deoxy-D-gluconate:NAD+ 5-oxidoreductase, EC 1.1.1.127
   NAD + 2-keto-3-deoxygluconate ⇌ H+ + NADH + 2,5-Diketo-3-deoxy-D-gluconate  (cytosol)
   Genes: APHX01000078_1_8
2. 2-deoxy-D-gluconate 3-dehydrogenase, EC 1.1.1.125
   NAD + 2-Deoxy-D-gluconate ⇌ H+ + NADH + 3-Dehydro-2-deoxy-D-gluconate  (cytosol)
   Genes: APHX01000078_1_8
Subsystem: 2-deoxy-D-glucose 6-phosphate degradation

1. 5,10-Methenyltetrahydrofolate 5-hydrolase(decyclizing), EC 3.5.4.9
   H2O + 5-10-Methenyltetrahydrofolate ⇌ H+ + 10-Formyltetrahydrofolate  (cytosol)
   Genes: APHX01000022_1_6
Subsystem: tetrahydrofolate salvage from 5,10-methenyltetrahydrofolate

1. Dimethylallyl-diphosphate:isopentenyl-diphosphate, EC 2.5.1.1
   Isopentenyldiphosphate + DMAPP ⇌ PPi + H+ + Geranyldiphosphate  (cytosol)
   Genes: APHX01000022_1_30
Subsystem: geranyl diphosphate biosynthesis

1. Dimethylallyl-diphosphate:isopentenyl-diphosphate, EC 2.5.1.1
   Isopentenyldiphosphate + DMAPP ⇌ PPi + H+ + Geranyldiphosphate  (cytosol)
   Genes: APHX01000022_1_30
2. Geranyl-diphosphate:isopentenyl-diphosphate geranyltrans-transferase, EC 2.5.1.10
   Isopentenyldiphosphate + Geranyldiphosphate → PPi + H+ + Farnesyldiphosphate  (cytosol)
   Genes: APHX01000022_1_30
Subsystem: trans, trans-farnesyl diphosphate biosynthesis

1. 3-Sulfo-L-alanine carboxy-lyase (taurine-forming), EC 4.1.1.29
   H+ + L-Cysteate → CO2 + Taurine  (cytosol)
   Genes: APHX01000086_1_3
Subsystem: taurine biosynthesis I

1. 3-Sulfo-L-alanine carboxy-lyase (taurine-forming), EC 4.1.1.29
   H+ + L-Cysteate → CO2 + Taurine  (cytosol)
   Genes: APHX01000086_1_3
Subsystem: L-glutamate degradation IX (via 4-aminobutanoate)

1. Taurine:2-oxoglutarate aminotransferase, EC 2.6.1.55
   2-Oxoglutarate + Taurine → L-Glutamate + Sulfoacetaldehyde  (cytosol)
   Genes: APHX01000042_1_31 or APHX01000052_1_11
Subsystem: taurine degradation III

1. chorismate:L-glutamine aminotransferase, EC 2.6.1.85
   L-Glutamine + Chorismate ⇌ L-Glutamate + ADC  (cytosol)
   Genes: APHX01000002_1_6 or APHX01000062_1_37
2. 4-amino-4-deoxychorismate pyruvate-lyase, EC 4.1.3.38
   ADC → H+ + Pyruvate + ABEE  (cytosol)
   Genes: APHX01000002_1_5
Subsystem: 4-aminobenzoate biosynthesis

1. chorismate:L-glutamine aminotransferase, EC 2.6.1.85
   L-Glutamine + Chorismate ⇌ L-Glutamate + ADC  (cytosol)
   Genes: APHX01000002_1_6 or APHX01000062_1_37
Subsystem: chloramphenicol biosynthesis

1. nicotinate:NADP+ 6-oxidoreductase (hydroxylating), EC 1.17.1.5
   H+ + NADPH + 6-Hydroxynicotinate → H2O + NADP + Niacin  (cytosol)
   Genes: APHX01000036_1_13
Subsystem: nicotinate degradation III

1. L-arogenate:2-oxoglutarate aminotransferase, EC 2.6.1.1, 2.6.1.57, 2.6.1.27
   Oxaloacetate + Pretyrosine ⇌ L-Aspartate + Prephenate  (cytosol)
   Genes: APHX01000084_1_1
2. L-arogenate:2-oxoglutarate aminotransferase, EC 2.6.1.79
   2-Oxoglutarate + Pretyrosine ⇌ L-Glutamate + Prephenate  (cytosol)
   Genes: APHX01000084_1_1
Subsystem: L-tyrosine biosynthesis II

1. L-arogenate:2-oxoglutarate aminotransferase, EC 2.6.1.1, 2.6.1.57, 2.6.1.27
   Oxaloacetate + Pretyrosine ⇌ L-Aspartate + Prephenate  (cytosol)
   Genes: APHX01000084_1_1
2. L-arogenate:2-oxoglutarate aminotransferase, EC 2.6.1.79
   2-Oxoglutarate + Pretyrosine ⇌ L-Glutamate + Prephenate  (cytosol)
   Genes: APHX01000084_1_1
Subsystem: L-phenylalanine biosynthesis II

1. L-arogenate:2-oxoglutarate aminotransferase, EC 2.6.1.1, 2.6.1.57, 2.6.1.27
   Oxaloacetate + Pretyrosine ⇌ L-Aspartate + Prephenate  (cytosol)
   Genes: APHX01000084_1_1
2. L-arogenate:2-oxoglutarate aminotransferase, EC 2.6.1.79
   2-Oxoglutarate + Pretyrosine ⇌ L-Glutamate + Prephenate  (cytosol)
   Genes: APHX01000084_1_1
Subsystem: L-tyrosine biosynthesis III

1. ATP:D-Gluconate 6-phosphotransferase, EC 2.7.1.12
   ATP + GLCN → H+ + ADP + 6-Phospho-D-gluconate  (cytosol)
   Genes: APHX01000021_1_15
Subsystem: D-gluconate degradation

1. ATP:D-Gluconate 6-phosphotransferase, EC 2.7.1.12
   ATP + GLCN → H+ + ADP + 6-Phospho-D-gluconate  (cytosol)
   Genes: APHX01000021_1_15
Subsystem: sorbitol biosynthesis II

1. Phosphoenolpyruvate:D-erythrose-4-phosphate C-(1-carboxyvinyl)transferase (phosphate hydrolysing, 2-carboxy-2-oxoethyl-forming), EC 2.5.1.54
   H2O + Phosphoenolpyruvate + D-Erythrose4-phosphate → Phosphate + DAHP  (cytosol)
   Genes: APHX01000009_1_34 or APHX01000017_1_14
2. 2-Dehydro-3-deoxy-D-arabino-heptonate 7-phosphate phosphate-lyase (cyclyzing), EC 4.2.3.4
   DAHP → Phosphate + 5-Dehydroquinate  (cytosol)
   Genes: APHX01000017_1_12
Subsystem: 3-dehydroquinate biosynthesis I

1. Propanoyl-CoA:carbon-dioxide ligase (ADP-forming), EC 6.4.1.3
   ATP + H2CO3 + Propionyl-CoA → Phosphate + H+ + ADP + D-methylmalonyl-CoA  (cytosol)
   Genes: APHX01000023_1_48
2. butanoyl-CoA:carbon-dioxide ligase (ADP-forming), EC 6.4.1.3
   4 H+ + ATP + H2CO3 + Butyryl-CoA → Phosphate + ADP + Ethylmalonyl-CoA  (cytosol)
   Genes: APHX01000023_1_48
Subsystem: propanoyl CoA degradation I

1. 4-Guanidinobutanal:NAD+ 1-oxidoreductase, EC 1.2.1.54
   H2O + NAD + 4-Guanidinobutanal ⇌ 2 H+ + NADH + 4-Guanidinobutanoate  (cytosol)
   Genes: APHX01000023_1_130 or APHX01000023_1_75
2. 4-Guanidinobutanoate amidinohydrolase, EC 3.5.3.7
   H2O + 4-Guanidinobutanoate → GABA + Urea  (cytosol)
Subsystem: L-arginine degradation VIII (arginine oxidase pathway)

1. 4-Guanidinobutanoate amidinohydrolase, EC 3.5.3.7
   H2O + 4-Guanidinobutanoate → GABA + Urea  (cytosol)
Subsystem: L-arginine degradation XI

1. 4-Guanidinobutanal:NAD+ 1-oxidoreductase, EC 1.2.1.54
   H2O + NAD + 4-Guanidinobutanal ⇌ 2 H+ + NADH + 4-Guanidinobutanoate  (cytosol)
   Genes: APHX01000023_1_130 or APHX01000023_1_75
2. 4-Guanidinobutanoate amidinohydrolase, EC 3.5.3.7
   H2O + 4-Guanidinobutanoate → GABA + Urea  (cytosol)
Subsystem: L-arginine degradation IX (arginine:pyruvate transaminase pathway)

1. N-Acetyl-D-glucosamine-6-phosphate amidohydrolase, EC 3.5.1.25
   H2O + N-Acetyl-D-glucosamine 6-phosphate → Acetate + D-Glucosamine phosphate  (cytosol)
   Genes: APHX01000061_1_26
2. N-Acetyl-D-galactosamine 6-phosphate amidohydrolase, EC 3.5.1.25
   H2O + N-Acetyl-D-galactosamine 6-phosphate ⇌ Acetate + D-Galactosamine 6-phosphate  (cytosol)
   Genes: APHX01000061_1_26
Subsystem: N-acetylglucosamine degradation I

1. N-Acetyl-D-glucosamine-6-phosphate amidohydrolase, EC 3.5.1.25
   H2O + N-Acetyl-D-glucosamine 6-phosphate → Acetate + D-Glucosamine phosphate  (cytosol)
   Genes: APHX01000061_1_26
2. N-Acetyl-D-galactosamine 6-phosphate amidohydrolase, EC 3.5.1.25
   H2O + N-Acetyl-D-galactosamine 6-phosphate ⇌ Acetate + D-Galactosamine 6-phosphate  (cytosol)
   Genes: APHX01000061_1_26
Subsystem: chitin derivatives degradation

1. trans,trans-Farnesyl-diphosphate:isopentenyl-diphosphate farnesyltranstransferase, EC 2.5.1.29
   Isopentenyldiphosphate + Farnesyldiphosphate → PPi + H+ + Geranylgeranyl diphosphate  (cytosol)
   Genes: APHX01000022_1_30
Subsystem: geranylgeranyl diphosphate biosynthesis

1. ATP:D-fructose-1-phosphate 6-phosphotransferase, EC 2.7.1.56
   ATP + D-fructose-1-phosphate → H+ + ADP + D-fructose-1,6-bisphosphate  (cytosol)
   Genes: APHX01000028_1_48
2. ATP:D-tagatose-6-phosphate 1-phosphotransferase, EC 2.7.1.56
   ATP + D-Tagatose 6-phosphate → H+ + ADP + D-Tagatose 1,6-biphosphate  (cytosol)
Subsystem: fructose degradation

1. 5,10-Methylenetetrahydrofolate:dUMP C-methyltransferase, EC 2.1.1.45
   5-10-Methylenetetrahydrofolate + dUMP → Dihydrofolate + dTMP  (cytosol)
   Genes: APHX01000103_1_9
2. TMDSf, EC 2.1.1.45
   5-10-Methylenetetrahydrofolate + dUMP + FMNH2 ⇌ H+ + FMN + Tetrahydrofolate + dTMP  (cytosol)
   Genes: APHX01000103_1_9
Subsystem: pyrimidine deoxyribonucleosides salvage

1. L-Fuculose-1-phosphate lactaldehyde-lyase, EC 4.1.2.17
   L-Fuculose1-phosphate ⇌ Glycerone-phosphate + L-Lactaldehyde  (cytosol)
   Genes: APHX01000086_1_10
Subsystem: fucose degradation

1. 5-Aminopentanoate:2-oxoglutarate aminotransferase, EC 2.6.1.48
   2-Oxoglutarate + 5-Aminopentanoate ⇌ L-Glutamate + 5-Oxopentanoate  (cytosol)
   Genes: APHX01000042_1_31
2. glutarate-semialdehyde:NAD+ oxidoreductase, EC 1.2.1.20
   H2O + NAD + 5-Oxopentanoate ⇌ 2 H+ + NADH + Glutarate  (cytosol)
   Genes: APHX01000023_1_130 or APHX01000023_1_75
Subsystem: L-lysine degradation IV

1. dTTP:alpha-D-glucose-1-phosphate thymidylyltransferase, EC 2.7.7.24
   Glucose-1-phosphate + TTP ⇌ PPi + dTDPglucose  (cytosol)
   Genes: APHX01000104_1_5
2. dTDPglucose 4,6-hydro-lyase, EC 4.2.1.46
   dTDPglucose → H2O + dTDP-4-oxo-6-deoxy-D-glucose  (cytosol)
   Genes: APHX01000104_1_6
Subsystem: dTDP-D-forosamine biosynthesis

1. dTTP:alpha-D-glucose-1-phosphate thymidylyltransferase, EC 2.7.7.24
   Glucose-1-phosphate + TTP ⇌ PPi + dTDPglucose  (cytosol)
   Genes: APHX01000104_1_5
2. dTDPglucose 4,6-hydro-lyase, EC 4.2.1.46
   dTDPglucose → H2O + dTDP-4-oxo-6-deoxy-D-glucose  (cytosol)
   Genes: APHX01000104_1_6
Subsystem: dTDP-D-desosamine biosynthesis

1. dTTP:alpha-D-glucose-1-phosphate thymidylyltransferase, EC 2.7.7.24
   Glucose-1-phosphate + TTP ⇌ PPi + dTDPglucose  (cytosol)
   Genes: APHX01000104_1_5
2. dTDPglucose 4,6-hydro-lyase, EC 4.2.1.46
   dTDPglucose → H2O + dTDP-4-oxo-6-deoxy-D-glucose  (cytosol)
   Genes: APHX01000104_1_6
Subsystem: dTDP-3-acetamido-alpha-D-fucose biosynthesis

1. dTTP:alpha-D-glucose-1-phosphate thymidylyltransferase, EC 2.7.7.24
   Glucose-1-phosphate + TTP ⇌ PPi + dTDPglucose  (cytosol)
   Genes: APHX01000104_1_5
2. dTDPglucose 4,6-hydro-lyase, EC 4.2.1.46
   dTDPglucose → H2O + dTDP-4-oxo-6-deoxy-D-glucose  (cytosol)
   Genes: APHX01000104_1_6
Subsystem: dTDP-D-olivose, dTDP-D-oliose and dTDP-D-mycarose biosynthesis

1. dTTP:alpha-D-glucose-1-phosphate thymidylyltransferase, EC 2.7.7.24
   Glucose-1-phosphate + TTP ⇌ PPi + dTDPglucose  (cytosol)
   Genes: APHX01000104_1_5
2. dTDPglucose 4,6-hydro-lyase, EC 4.2.1.46
   dTDPglucose → H2O + dTDP-4-oxo-6-deoxy-D-glucose  (cytosol)
   Genes: APHX01000104_1_6
Subsystem: dTDP-L-olivose biosynthesis

1. dTTP:alpha-D-glucose-1-phosphate thymidylyltransferase, EC 2.7.7.24
   Glucose-1-phosphate + TTP ⇌ PPi + dTDPglucose  (cytosol)
   Genes: APHX01000104_1_5
2. dTDPglucose 4,6-hydro-lyase, EC 4.2.1.46
   dTDPglucose → H2O + dTDP-4-oxo-6-deoxy-D-glucose  (cytosol)
   Genes: APHX01000104_1_6
Subsystem: dTDP-L-mycarose biosynthesis

1. dTTP:alpha-D-glucose-1-phosphate thymidylyltransferase, EC 2.7.7.24
   Glucose-1-phosphate + TTP ⇌ PPi + dTDPglucose  (cytosol)
   Genes: APHX01000104_1_5
2. dTDPglucose 4,6-hydro-lyase, EC 4.2.1.46
   dTDPglucose → H2O + dTDP-4-oxo-6-deoxy-D-glucose  (cytosol)
   Genes: APHX01000104_1_6
Subsystem: dTDP-L-megosamine biosynthesis

1. dTTP:alpha-D-glucose-1-phosphate thymidylyltransferase, EC 2.7.7.24
   Glucose-1-phosphate + TTP ⇌ PPi + dTDPglucose  (cytosol)
   Genes: APHX01000104_1_5
2. dTDPglucose 4,6-hydro-lyase, EC 4.2.1.46
   dTDPglucose → H2O + dTDP-4-oxo-6-deoxy-D-glucose  (cytosol)
   Genes: APHX01000104_1_6
Subsystem: dTDP-4-O-demethyl-beta-L-noviose biosynthesis

1. dTTP:alpha-D-glucose-1-phosphate thymidylyltransferase, EC 2.7.7.24
   Glucose-1-phosphate + TTP ⇌ PPi + dTDPglucose  (cytosol)
   Genes: APHX01000104_1_5
2. dTDPglucose 4,6-hydro-lyase, EC 4.2.1.46
   dTDPglucose → H2O + dTDP-4-oxo-6-deoxy-D-glucose  (cytosol)
   Genes: APHX01000104_1_6
Subsystem: dTDP-D-beta-fucofuranose biosynthesis

1. dTTP:alpha-D-glucose-1-phosphate thymidylyltransferase, EC 2.7.7.24
   Glucose-1-phosphate + TTP ⇌ PPi + dTDPglucose  (cytosol)
   Genes: APHX01000104_1_5
2. dTDPglucose 4,6-hydro-lyase, EC 4.2.1.46
   dTDPglucose → H2O + dTDP-4-oxo-6-deoxy-D-glucose  (cytosol)
   Genes: APHX01000104_1_6
Subsystem: dTDP-N-acetylviosamine biosynthesis

1. dTTP:alpha-D-glucose-1-phosphate thymidylyltransferase, EC 2.7.7.24
   Glucose-1-phosphate + TTP ⇌ PPi + dTDPglucose  (cytosol)
   Genes: APHX01000104_1_5
2. dTDPglucose 4,6-hydro-lyase, EC 4.2.1.46
   dTDPglucose → H2O + dTDP-4-oxo-6-deoxy-D-glucose  (cytosol)
   Genes: APHX01000104_1_6
Subsystem: dTDP-3-acetamido-3,6-dideoxy-alpha-D-glucose biosynthesis

1. dTTP:alpha-D-glucose-1-phosphate thymidylyltransferase, EC 2.7.7.24
   Glucose-1-phosphate + TTP ⇌ PPi + dTDPglucose  (cytosol)
   Genes: APHX01000104_1_5
2. dTDPglucose 4,6-hydro-lyase, EC 4.2.1.46
   dTDPglucose → H2O + dTDP-4-oxo-6-deoxy-D-glucose  (cytosol)
   Genes: APHX01000104_1_6
Subsystem: dTDP-6-deoxy-alpha-D-allose biosynthesis

1. dTTP:alpha-D-glucose-1-phosphate thymidylyltransferase, EC 2.7.7.24
   Glucose-1-phosphate + TTP ⇌ PPi + dTDPglucose  (cytosol)
   Genes: APHX01000104_1_5
2. dTDPglucose 4,6-hydro-lyase, EC 4.2.1.46
   dTDPglucose → H2O + dTDP-4-oxo-6-deoxy-D-glucose  (cytosol)
   Genes: APHX01000104_1_6
Subsystem: dTDP-alpha-D-mycaminose biosynthesis

1. dTTP:alpha-D-glucose-1-phosphate thymidylyltransferase, EC 2.7.7.24
   Glucose-1-phosphate + TTP ⇌ PPi + dTDPglucose  (cytosol)
   Genes: APHX01000104_1_5
2. dTDPglucose 4,6-hydro-lyase, EC 4.2.1.46
   dTDPglucose → H2O + dTDP-4-oxo-6-deoxy-D-glucose  (cytosol)
   Genes: APHX01000104_1_6
Subsystem: dTDP-beta-L-4-epi-vancosamine biosynthesis

1. dTTP:alpha-D-glucose-1-phosphate thymidylyltransferase, EC 2.7.7.24
   Glucose-1-phosphate + TTP ⇌ PPi + dTDPglucose  (cytosol)
   Genes: APHX01000104_1_5
2. dTDPglucose 4,6-hydro-lyase, EC 4.2.1.46
   dTDPglucose → H2O + dTDP-4-oxo-6-deoxy-D-glucose  (cytosol)
   Genes: APHX01000104_1_6
Subsystem: dTDP-beta-L-digitoxose biosynthesis

1. dTTP:alpha-D-glucose-1-phosphate thymidylyltransferase, EC 2.7.7.24
   Glucose-1-phosphate + TTP ⇌ PPi + dTDPglucose  (cytosol)
   Genes: APHX01000104_1_5
2. dTDPglucose 4,6-hydro-lyase, EC 4.2.1.46
   dTDPglucose → H2O + dTDP-4-oxo-6-deoxy-D-glucose  (cytosol)
   Genes: APHX01000104_1_6
Subsystem: dTDP-D-ravidosamine and dTDP-4-acetyl-D-ravidosamine biosynthesis

1. dTTP:alpha-D-glucose-1-phosphate thymidylyltransferase, EC 2.7.7.24
   Glucose-1-phosphate + TTP ⇌ PPi + dTDPglucose  (cytosol)
   Genes: APHX01000104_1_5
2. dTDPglucose 4,6-hydro-lyase, EC 4.2.1.46
   dTDPglucose → H2O + dTDP-4-oxo-6-deoxy-D-glucose  (cytosol)
   Genes: APHX01000104_1_6
Subsystem: dTDP-L-daunosamine biosynthesis

1. dTTP:alpha-D-glucose-1-phosphate thymidylyltransferase, EC 2.7.7.24
   Glucose-1-phosphate + TTP ⇌ PPi + dTDPglucose  (cytosol)
   Genes: APHX01000104_1_5
2. dTDPglucose 4,6-hydro-lyase, EC 4.2.1.46
   dTDPglucose → H2O + dTDP-4-oxo-6-deoxy-D-glucose  (cytosol)
   Genes: APHX01000104_1_6
Subsystem: dTDP-sibirosamine biosynthesis

1. Shikimate:NADP+ 3-oxidoreductase, EC 1.1.1.25
   NADP + Shikimate ⇌ H+ + NADPH + 3-Dehydroshikimate  (cytosol)
   Genes: APHX01000017_1_8
2. 3-Dehydroquinate hydro-lyase, EC 4.2.1.10
   5-Dehydroquinate → H2O + 3-Dehydroshikimate  (cytosol)
   Genes: APHX01000017_1_6
Subsystem: quinate degradation II

1. D-Xylonate hydro-lyase, EC 4.2.1.82
   D-Xylonate → H2O + 2-Dehydro-3-deoxy-D-xylonate  (cytosol)
   Genes: APHX01000001_1_16
Subsystem: D-xylose degradation VI

1. L-Arabinonate hydro-lyase, EC 4.2.1.25
   L-Arabinonate → H2O + 2-Dehydro-3-deoxy-L-pentonate  (cytosol)
   Genes: APHX01000001_1_16
Subsystem: L-arabinose degradation V

1. Phenylacetaldehyde:NAD+ oxidoreductase, EC 1.2.1.39
   H2O + NAD + alpha-Tolualdehyde ⇌ H+ + NADH + PACT  (cytosol)
   Genes: APHX01000023_1_130 or APHX01000023_1_75
Subsystem: phenylethylamine degradation II

1. Phenylacetaldehyde:NAD+ oxidoreductase, EC 1.2.1.39
   H2O + NAD + alpha-Tolualdehyde ⇌ H+ + NADH + PACT  (cytosol)
   Genes: APHX01000023_1_130 or APHX01000023_1_75
Subsystem: styrene degradation

1. Phenylacetaldehyde:NAD+ oxidoreductase, EC 1.2.1.39
   H2O + NAD + alpha-Tolualdehyde ⇌ H+ + NADH + PACT  (cytosol)
   Genes: APHX01000023_1_130 or APHX01000023_1_75
Subsystem: phenylethanol degradation

1. p-cumic alcohol:NAD+ oxidoreductase, EC 1.2.1.8
   H2O + NAD + Betaine aldehyde → 2 H+ + NADH + BET  (cytosol)
   Genes: APHX01000023_1_130 or APHX01000023_1_75
2. p-Cumic alcohol:NADP+ oxidoreductase, EC 1.2.1.8
   H2O + NADP + Betaine aldehyde ⇌ 2 H+ + NADPH + BET  (cytosol)
   Genes: APHX01000023_1_130 or APHX01000023_1_75
Subsystem: glycine betaine biosynthesis I (Gram-negative bacteria)

1. p-cumic alcohol:NAD+ oxidoreductase, EC 1.2.1.8
   H2O + NAD + Betaine aldehyde → 2 H+ + NADH + BET  (cytosol)
   Genes: APHX01000023_1_130 or APHX01000023_1_75
2. p-Cumic alcohol:NADP+ oxidoreductase, EC 1.2.1.8
   H2O + NADP + Betaine aldehyde ⇌ 2 H+ + NADPH + BET  (cytosol)
   Genes: APHX01000023_1_130 or APHX01000023_1_75
Subsystem: choline degradation I

1. p-cumic alcohol:NAD+ oxidoreductase, EC 1.2.1.8
   H2O + NAD + Betaine aldehyde → 2 H+ + NADH + BET  (cytosol)
   Genes: APHX01000023_1_130 or APHX01000023_1_75
2. p-Cumic alcohol:NADP+ oxidoreductase, EC 1.2.1.8
   H2O + NADP + Betaine aldehyde ⇌ 2 H+ + NADPH + BET  (cytosol)
   Genes: APHX01000023_1_130 or APHX01000023_1_75
Subsystem: glycine betaine biosynthesis II (Gram-positive bacteria)

1. ATP:2-dehydro-D-gluconate 6-phosphate, EC 2.7.1.13
   ATP + 2-Dehydro-D-gluconate → ADP + 6-Phospho-2-dehydro-D-gluconate  (cytosol)
   Genes: APHX01000078_1_9 or APHX01000140_1_2 or APHX01000147_1_1
2. ATP:2-dehydro-D-gluconate 6-phosphate, EC 2.7.1.13
   ATP + 2-Keto-D-gluconic acid ⇌ ADP + 6-Phospho-2-dehydro-D-gluconate  (cytosol)
   Genes: APHX01000078_1_9 or APHX01000140_1_2 or APHX01000147_1_1
Subsystem: glucose degradation (oxidative)

1. 2-Hydroxymuconate semialdehyde:NAD+ 6-oxidoreductase, EC 1.2.1.85
   H2O + NAD + 2-Hydroxymuconic semialdehyde ⇌ 2 H+ + NADH + 2-Hydroxymuconate  (cytosol)
   Genes: APHX01000023_1_130 or APHX01000023_1_75
Subsystem: catechol degradation to 2-hydroxypentadienoate II

1. 2-Hydroxymuconate semialdehyde:NAD+ 6-oxidoreductase, EC 1.2.1.85
   H2O + NAD + 2-Hydroxymuconic semialdehyde ⇌ 2 H+ + NADH + 2-Hydroxymuconate  (cytosol)
   Genes: APHX01000023_1_130 or APHX01000023_1_75
Subsystem: protocatechuate degradation III (para-cleavage pathway)

1. 2-Hydroxymuconate semialdehyde:NAD+ 6-oxidoreductase, EC 1.2.1.85
   H2O + NAD + 2-Hydroxymuconic semialdehyde ⇌ 2 H+ + NADH + 2-Hydroxymuconate  (cytosol)
   Genes: APHX01000023_1_130 or APHX01000023_1_75
Subsystem: 4-amino-3-hydroxybenzoate degradation

1. 2-Hydroxymuconate semialdehyde:NAD+ 6-oxidoreductase, EC 1.2.1.85
   H2O + NAD + 2-Hydroxymuconic semialdehyde ⇌ 2 H+ + NADH + 2-Hydroxymuconate  (cytosol)
   Genes: APHX01000023_1_130 or APHX01000023_1_75
Subsystem: 2,3-dihydroxybenzoate degradation

1. salicylaldehyde:NAD+ oxidoreductase, EC 1.2.1.65
   H2O + NAD + Salicylaldehyde ⇌ 2 H+ + NADH + SALC  (cytosol)
   Genes: APHX01000023_1_130 or APHX01000023_1_75
Subsystem: naphthalene degradation (aerobic)

1. salicylaldehyde:NAD+ oxidoreductase, EC 1.2.1.65
   H2O + NAD + Salicylaldehyde ⇌ 2 H+ + NADH + SALC  (cytosol)
   Genes: APHX01000023_1_130 or APHX01000023_1_75
Subsystem: carbaryl degradation

1. 3-Hydroxypropionyl-CoA hydro-lyase, EC 4.2.1.116
   3-Hydroxypropanoyl-CoA ⇌ H2O + Acrylyl-CoA  (cytosol)
   Genes: APHX01000071_1_31
Subsystem: acrylate degradation II

1. 3-Dehydroquinate hydro-lyase, EC 4.2.1.10
   5-Dehydroquinate → H2O + 3-Dehydroshikimate  (cytosol)
   Genes: APHX01000017_1_6
Subsystem: gallate biosynthesis

1. 3-Dehydroquinate hydro-lyase, EC 4.2.1.10
   5-Dehydroquinate → H2O + 3-Dehydroshikimate  (cytosol)
   Genes: APHX01000017_1_6
Subsystem: quinate degradation I

1. 7,8-Diaminononanoate:carbon-dioxide cyclo-ligase, EC 6.3.3.3
   CO2 + ATP + 7-8-Diaminononanoate → Phosphate + 3 H+ + ADP + Dethiobiotin  (cytosol)
2. Dethiobiotin:sulfur sulfurtransferase, EC 2.8.1.6
   2 S-Adenosyl-L-methionine + Dethiobiotin + 2 Reducedferredoxin + S → 2 L-Methionine + BIOT + 2 Oxidizedferredoxin + 2 5'-Deoxyadenosine  (cytosol)
   Genes: APHX01000055_1_14
Subsystem: biotin biosynthesis from 8-amino-7-oxononanoate II

1. 7,8-Diaminononanoate:carbon-dioxide cyclo-ligase, EC 6.3.3.3
   CO2 + ATP + 7-8-Diaminononanoate → Phosphate + 3 H+ + ADP + Dethiobiotin  (cytosol)
2. Dethiobiotin:sulfur sulfurtransferase, EC 2.8.1.6
   2 S-Adenosyl-L-methionine + Dethiobiotin + 2 Reducedferredoxin + S → 2 L-Methionine + BIOT + 2 Oxidizedferredoxin + 2 5'-Deoxyadenosine  (cytosol)
   Genes: APHX01000055_1_14
Subsystem: biotin biosynthesis from 8-amino-7-oxononanoate III

1. rxn02313, EC 1.1.1.-
   H+ + NADPH + L-Sorbose 1P ⇌ NADP + Sorbitol 6-phosphate  (cytosol)
   Genes: APHX01000049_1_15
2. D-Mannitol-1-phosphate:NAD+ 5-oxidoreductase, EC 1.1.1.17
   NAD + D-mannitol-1-phosphate ⇌ H+ + NADH + 6-O-phosphonato-beta-D-fructofuranose  (cytosol)
   Genes: APHX01000049_1_15
Subsystem: L-sorbose degradation

1. ATP:D-tagatose-6-phosphate 1-phosphotransferase, EC 2.7.1.56
   ATP + D-Tagatose 6-phosphate → H+ + ADP + D-Tagatose 1,6-biphosphate  (cytosol)
Subsystem: galactitol degradation

1. ATP:D-tagatose-6-phosphate 1-phosphotransferase, EC 2.7.1.56
   ATP + D-Tagatose 6-phosphate → H+ + ADP + D-Tagatose 1,6-biphosphate  (cytosol)
Subsystem: lactose and galactose degradation I

1. L-glutamate 5-semialdehyde dehydratase (spontaneous)
   L-Glutamate5-semialdehyde → H2O + H+ + 1-Pyrroline-5-carboxylate  (cytosol)
2. phenazine-1-carboxylic acid synthesis, step 2, EC 1.1.1.399
   H2O + 2-amino-2-deoxyisochorismic acid → H+ + Pyruvate + trans-2,3-dihydro-3-hydroxyanthranilic acid  (cytosol)
   Genes: APHX01000041_1_13
Subsystem: indolmycin biosynthesis

1. Nicotinate-nucleotide:pyrophosphate phosphoribosyltransferase (carboxylating), EC 2.4.2.19
   H+ + PRPP + Quinolinate → PPi + CO2 + Nicotinate ribonucleotide  (cytosol)
   Genes: APHX01000023_1_135
Subsystem: NAD biosynthesis from 2-amino-3-carboxymuconate semialdehyde

1. glycerone phosphate:iminosuccinate alkyltransferase (cyclizing), EC 2.5.1.72
   Iminoaspartate + Glycerone-phosphate → 2 H2O + Phosphate + Quinolinate  (cytosol)
   Genes: APHX01000023_1_133
2. Nicotinate-nucleotide:pyrophosphate phosphoribosyltransferase (carboxylating), EC 2.4.2.19
   H+ + PRPP + Quinolinate → PPi + CO2 + Nicotinate ribonucleotide  (cytosol)
   Genes: APHX01000023_1_135
Subsystem: NAD de novo biosynthesis IV (anaerobic)

1. glycerone phosphate:iminosuccinate alkyltransferase (cyclizing), EC 2.5.1.72
   Iminoaspartate + Glycerone-phosphate → 2 H2O + Phosphate + Quinolinate  (cytosol)
   Genes: APHX01000023_1_133
2. Nicotinate-nucleotide:pyrophosphate phosphoribosyltransferase (carboxylating), EC 2.4.2.19
   H+ + PRPP + Quinolinate → PPi + CO2 + Nicotinate ribonucleotide  (cytosol)
   Genes: APHX01000023_1_135
Subsystem: NAD de novo biosynthesis III

1. ATP:4-amino-5-hydroxymethyl-2-methylpyrimidine 5-phosphotransferase, EC 2.7.1.49
   ATP + Toxopyrimidine → H+ + ADP + 4-Amino-5-phosphomethyl-2-methylpyrimidine  (cytosol)
   Genes: APHX01000004_1_49
2. ATP:4-amino-2-methyl-5-phosphomethylpyrimidine phosphotransferase, EC 2.7.4.7
   H+ + ATP + 4-Amino-5-phosphomethyl-2-methylpyrimidine ⇌ ADP + 4-Amino-2-methyl-5-diphosphomethylpyrimidine  (cytosol)
   Genes: APHX01000004_1_49
Subsystem: hydroxymethylpyrimidine salvage

1. ATP:selenide, water phosphotransferase, EC 2.7.9.3
   H2O + ATP + Selenide ⇌ Phosphate + 2 H+ + AMP + Selenophosphate  (cytosol)
   Genes: APHX01000100_1_4
2. L-Serine:tRNA(Ser) ligase (AMP-forming), EC 6.1.1.11
   ATP + L-Serine + tRNA(Ser) ⇌ PPi + 2 H+ + AMP + L-Seryl-tRNA(Ser)  (cytosol)
   Genes: APHX01000041_1_15
Subsystem: L-selenocysteine biosynthesis I (bacteria)

1. (R)-1-Aminopropan-2-ol:NAD+ oxidoreductase, EC 1.1.1.75
   NAD + 1-Aminopropan-2-ol ⇌ H+ + NADH + Aminoacetone  (cytosol)
   Genes: APHX01000001_1_46
Subsystem: aminopropanol phosphate biosynthesis II

1. 2-Aminomuconate semialdehyde:NAD+ 6-oxidoreductase, EC 1.2.1.32
   H2O + NAD + 2-Aminomuconate semialdehyde ⇌ 3 H+ + NADH + o-Aminomuconate  (cytosol)
   Genes: APHX01000023_1_130 or APHX01000023_1_75
2. 2-hydroxy-5-methyl-cis,cis-muconic semialdehyde:NAD+ 6-oxidoreductase, EC 1.2.1.32
   H2O + NAD + 2-Hydroxy-5-methyl-cis,cis-muconic semialdehyde ⇌ 2 H+ + NADH + 2-Hydroxy-5-methyl-cis,cis-muconate  (cytosol)
   Genes: APHX01000023_1_130 or APHX01000023_1_75
Subsystem: 4-nitrotoluene degradation II

1. 2-Aminomuconate semialdehyde:NAD+ 6-oxidoreductase, EC 1.2.1.32
   H2O + NAD + 2-Aminomuconate semialdehyde ⇌ 3 H+ + NADH + o-Aminomuconate  (cytosol)
   Genes: APHX01000023_1_130 or APHX01000023_1_75
2. 2-hydroxy-5-methyl-cis,cis-muconic semialdehyde:NAD+ 6-oxidoreductase, EC 1.2.1.32
   H2O + NAD + 2-Hydroxy-5-methyl-cis,cis-muconic semialdehyde ⇌ 2 H+ + NADH + 2-Hydroxy-5-methyl-cis,cis-muconate  (cytosol)
   Genes: APHX01000023_1_130 or APHX01000023_1_75
Subsystem: 4-chloronitrobenzene degradation

1. 2-Aminomuconate semialdehyde:NAD+ 6-oxidoreductase, EC 1.2.1.32
   H2O + NAD + 2-Aminomuconate semialdehyde ⇌ 3 H+ + NADH + o-Aminomuconate  (cytosol)
   Genes: APHX01000023_1_130 or APHX01000023_1_75
2. 2-hydroxy-5-methyl-cis,cis-muconic semialdehyde:NAD+ 6-oxidoreductase, EC 1.2.1.32
   H2O + NAD + 2-Hydroxy-5-methyl-cis,cis-muconic semialdehyde ⇌ 2 H+ + NADH + 2-Hydroxy-5-methyl-cis,cis-muconate  (cytosol)
   Genes: APHX01000023_1_130 or APHX01000023_1_75
Subsystem: 2-amino-3-carboxymuconate semialdehyde degradation to 2-hydroxypentadienoate

1. 2-Aminomuconate semialdehyde:NAD+ 6-oxidoreductase, EC 1.2.1.32
   H2O + NAD + 2-Aminomuconate semialdehyde ⇌ 3 H+ + NADH + o-Aminomuconate  (cytosol)
   Genes: APHX01000023_1_130 or APHX01000023_1_75
2. 2-hydroxy-5-methyl-cis,cis-muconic semialdehyde:NAD+ 6-oxidoreductase, EC 1.2.1.32
   H2O + NAD + 2-Hydroxy-5-methyl-cis,cis-muconic semialdehyde ⇌ 2 H+ + NADH + 2-Hydroxy-5-methyl-cis,cis-muconate  (cytosol)
   Genes: APHX01000023_1_130 or APHX01000023_1_75
Subsystem: 2-aminophenol degradation

1. N2-succinyl-L-ornithine:2-oxoglutarate 5-aminotransferase, EC 2.6.1.81
   2-Oxoglutarate + N2-Succinyl-L-ornithine ⇌ L-Glutamate + N-Succinyl-L-glutamate 5-semialdehyde  (cytosol)
   Genes: APHX01000042_1_31 or APHX01000050_1_14 or APHX01000076_1_6
Subsystem: L-arginine degradation II (AST pathway)

1. trans-L-3-Hydroxyproline hydro-lyase, EC 4.2.1.77
   trans-L-3-Hydroxyproline → H2O + 1-Pyrroline-2-carboxylate  (cytosol)
   Genes: APHX01000035_1_13
Subsystem: trans-3-hydroxy-L-proline degradation

1. 5-Methylthio-5-deoxy-D-ribose-1-phosphate ketol-isomerase, EC 5.3.1.23
   methylthioribose-1-phosphate ⇌ methylthioribulose-1-phosphate  (cytosol)
   Genes: APHX01000023_1_31
2. S-methyl-5-thioribose-1-phosphate isomerase, EC 5.3.1.23
   5-Deoxyribose-1-phosphate ⇌ 5-deoxy-D-ribulose-1-phosphate-c0  (cytosol)
   Genes: APHX01000023_1_31
Subsystem: 5'-deoxyadenosine degradation I

1. 5-Methylthio-5-deoxy-D-ribose-1-phosphate ketol-isomerase, EC 5.3.1.23
   methylthioribose-1-phosphate ⇌ methylthioribulose-1-phosphate  (cytosol)
   Genes: APHX01000023_1_31
2. S-methyl-5-thioribose-1-phosphate isomerase, EC 5.3.1.23
   5-Deoxyribose-1-phosphate ⇌ 5-deoxy-D-ribulose-1-phosphate-c0  (cytosol)
   Genes: APHX01000023_1_31
Subsystem: 5'-deoxyadenosine degradation II

1. CMP-3-deoxy-D-manno-oct-2-ulosonate:lipid IVA 3-deoxy-D-manno-oct-2-ulosonate transferase, EC 2.4.99.12
   Lipid IV(A) + CMP-KDO → H+ + CMP + KDO-lipid IV(A)  (cytosol)
   Genes: APHX01000032_1_35
2. CMP-3-deoxy-D-manno-oct-2-ulosonate:(KDO)-lipid IVA 3-deoxy-D-manno-oct-2-ulosonate transferase, EC 2.4.99.13
   CMP-KDO + KDO-lipid IV(A) → H+ + CMP + kdo2-lipid iva  (cytosol)
   Genes: APHX01000032_1_35
Subsystem: Kdo transfer to lipid IVA I

1. CMP-3-deoxy-D-manno-oct-2-ulosonate:lipid IVA 3-deoxy-D-manno-oct-2-ulosonate transferase, EC 2.4.99.12
   Lipid IV(A) + CMP-KDO → H+ + CMP + KDO-lipid IV(A)  (cytosol)
   Genes: APHX01000032_1_35
Subsystem: Kdo transfer to lipid IVA II

1. CMP-3-deoxy-D-manno-oct-2-ulosonate:lipid IVA 3-deoxy-D-manno-oct-2-ulosonate transferase, EC 2.4.99.12
   Lipid IV(A) + CMP-KDO → H+ + CMP + KDO-lipid IV(A)  (cytosol)
   Genes: APHX01000032_1_35
2. CMP-3-deoxy-D-manno-oct-2-ulosonate:(KDO)-lipid IVA 3-deoxy-D-manno-oct-2-ulosonate transferase, EC 2.4.99.13
   CMP-KDO + KDO-lipid IV(A) → H+ + CMP + kdo2-lipid iva  (cytosol)
   Genes: APHX01000032_1_35
Subsystem: Kdo transfer to lipid IVA (P. putida)

1. CMP-3-deoxy-D-manno-oct-2-ulosonate:lipid IVA 3-deoxy-D-manno-oct-2-ulosonate transferase, EC 2.4.99.12
   Lipid IV(A) + CMP-KDO → H+ + CMP + KDO-lipid IV(A)  (cytosol)
   Genes: APHX01000032_1_35
2. CMP-3-deoxy-D-manno-oct-2-ulosonate:(KDO)-lipid IVA 3-deoxy-D-manno-oct-2-ulosonate transferase, EC 2.4.99.13
   CMP-KDO + KDO-lipid IV(A) → H+ + CMP + kdo2-lipid iva  (cytosol)
   Genes: APHX01000032_1_35
Subsystem: Kdo transfer to lipid IVA (P. gingivalis)

1. CMP-3-deoxy-D-manno-oct-2-ulosonate:lipid IVA 3-deoxy-D-manno-oct-2-ulosonate transferase, EC 2.4.99.12
   Lipid IV(A) + CMP-KDO → H+ + CMP + KDO-lipid IV(A)  (cytosol)
   Genes: APHX01000032_1_35
2. CMP-3-deoxy-D-manno-oct-2-ulosonate:(KDO)-lipid IVA 3-deoxy-D-manno-oct-2-ulosonate transferase, EC 2.4.99.13
   CMP-KDO + KDO-lipid IV(A) → H+ + CMP + kdo2-lipid iva  (cytosol)
   Genes: APHX01000032_1_35
Subsystem: Kdo transfer to lipid IVA (generic)

1. CMP-3-deoxy-D-manno-oct-2-ulosonate:lipid IVA 3-deoxy-D-manno-oct-2-ulosonate transferase, EC 2.4.99.12
   Lipid IV(A) + CMP-KDO → H+ + CMP + KDO-lipid IV(A)  (cytosol)
   Genes: APHX01000032_1_35
Subsystem: Kdo transfer to lipid IVA (Vibrio cholerae serogroup O1 El Tor)